SRR9205694.asm1 (Gibbons-Lab/2021_microbiome_course_data): Valine, leucine, and isoleucine metabolism
Organism: an organism or community that the file does not name
20 reactions and 15 genes.
The model file names no subsystems; reactions are grouped by the subsystem or pathway that their identifiers have in BiGG, VMH, KEGG or MetaCyc, so a group may be only a fragment of its pathway.

- (R)-2,3-Dihydroxy-3-methylbutanoate -> 3-Methyl-2-oxobutanoate + H2O in the cytosol. Dihydroxy-acid dehydratase (2,3-dihydroxy-3-methylbutanoate) (EC 4.2.1.9), encoded by k141_34_32. Rhea 24809, 24810; KEGG R04441; MetaNetX MNXR97358.
- 3-Methyl-2-oxobutanoate + Acetyl-CoA + H2O -> 3-Carboxy-3-hydroxy-4-methylpentanoate + CoA + H+ in the cytosol. 2-isopropylmalate synthase (EC 2.3.3.13), encoded by k141_34_25 or k141_34_28. Rhea 21524, 21525; KEGG R01213; MetaNetX MNXR100879.
- 2-Isopropylmaleate + H2O <-> 3-Carboxy-3-hydroxy-4-methylpentanoate in the cytosol. 2-isopropylmalate hydratase (EC 4.2.1.33), encoded by k141_34_26 or k141_34_27 or (k141_34_26 and k141_34_27). Rhea 16293, 16294; KEGG R03968; MetaNetX MNXR100826.
- 2-Oxoglutarate + L-Valine <-> 3-Methyl-2-oxobutanoate + L-Glutamate in the cytosol. Valine transaminase (EC 2.6.1.42, 2.6.1.6), encoded by k141_33_86 or k141_50_102. Rhea 24813, 24814; KEGG R01214; MetaNetX MNXR96230.
- 3-Methyl-2-oxobutanoate + L-Alanine <-> Pyruvate + L-Valine in the cytosol. Valine-pyruvate aminotransferase (EC 2.6.1.66), encoded by k141_19_66. Rhea 22912, 22913; KEGG R01215; MetaNetX MNXR105217.
- 2-Oxobutanoate + H+ + Pyruvate -> (S)-2-Aceto-2-hydroxybutanoate + CO2 in the cytosol. 2-aceto-2-hydroxybutanoate synthase (EC 2.2.1.6), encoded by k141_34_33. Rhea 27654, 27655; KEGG R08648; MetaNetX MNXR95260.
- (S)-2-Aceto-2-hydroxybutanoate + H+ + NADPH <-> (R)-2,3-Dihydroxy-3-methylpentanoate + NADP+ in the cytosol. Ketol-acid reductoisomerase (2-Acetolactate) (EC 1.1.1.86), encoded by k141_34_35. Rhea 13493, 13494; MetaNetX MNXR100902.
- (R)-2,3-Dihydroxy-3-methylpentanoate -> (S)-3-Methyl-2-oxopentanoate + H2O in the cytosol. Dihydroxy-acid dehydratase (2,3-dihydroxy-3-methylpentanoate) (EC 4.2.1.9), encoded by k141_34_32. Rhea 27694, 27695; KEGG R05070; MetaNetX MNXR97359.
- 2-Oxoglutarate + L-Isoleucine <-> (S)-3-Methyl-2-oxopentanoate + L-Glutamate in the cytosol. Isoleucine transaminase (EC 2.6.1.42), encoded by k141_33_86. Rhea 24801, 24802; KEGG R02199; MetaNetX MNXR96228.
- 2-Oxoglutarate + L-Leucine <-> 4-Methyl-2-oxopentanoate + L-Glutamate in the cytosol. Leucine transaminase (EC 2.6.1.42, 2.6.1.6, 2.6.1.67), encoded by k141_33_86. Rhea 18321, 18322; KEGG R01090; MetaNetX MNXR96229.
- H+ + 2 Pyruvate -> (S)-2-Acetolactate + CO2 in the cytosol. Acetolactate synthase (EC 2.2.1.6), encoded by k141_34_33. Rhea 25249, 25250; KEGG R00226; MetaNetX MNXR95271.
- (R)-2,3-Dihydroxy-3-methylbutanoate + NADP+ <-> (S)-2-Acetolactate + H+ + NADPH in the cytosol. Ketol-acid reductoisomerase (2,3-dihydroxy-3-methylbutanoate) (EC 1.1.1.383, 1.1.1.86), encoded by k141_34_35. Rhea 22068, 22069; KEGG R04439; MetaNetX MNXR97523.
- 2 methylbutyraldehyde + NADH <-> H+ + Isobutanol + NAD+ in the cytosol. IBHH, encoded by k141_19_136 or k141_64_27.
- 3-Carboxy-2-hydroxy-4-methylpentanoate + NAD+ -> 3-Carboxy-4-methyl-2-oxopentanoate + H+ + NADH in the cytosol. 3-isopropylmalate dehydrogenase (EC 1.1.1.85), encoded by k141_34_29. Rhea 10892, 10893; KEGG R04426; MetaNetX MNXR100878.
- 3-Carboxy-4-methyl-2-oxopentanoate + H+ -> 4-Methyl-2-oxopentanoate + CO2 in the cytosol. 2-Oxo-4-methyl-3-carboxypentanoate decarboxylation (EC 1.1.1.85), encoded by k141_33_86 or k141_34_29 (can also be spontaneous). Rhea 25078, 25079; KEGG R01652; MetaNetX MNXR102180.
- 3-Carboxy-2-hydroxy-4-methylpentanoate <-> 2-Isopropylmaleate + H2O in the cytosol. 3-isopropylmalate dehydratase (EC 4.2.1.33), encoded by k141_34_26 or k141_34_27 or (k141_34_26 and k141_34_27). Rhea 10676, 10677; KEGG R04001; MetaNetX MNXR100827.
- FAD + 2-methylbutanoyl-CoA -> Trans-2-Methylbut-2-enoyl-CoA + FADH2 + 4 H+ in the cytosol. MB2CFO, encoded by k141_50_154.
- 2-Methyl-3-oxopropanoate + CoA + NAD+ -> CO2 + NADH + Propanoyl-CoA in the cytosol. Methylmalonate semialdehyde dehydrogenase (EC 1.2.1.27), no gene assigned. KEGG R00922; MetaNetX MNXR101662.
- L-Threonine -> 2-Oxobutanoate + Ammonium in the cytosol. L-threonine deaminase (EC 4.3.1.19), encoded by k141_19_64 or k141_34_33. Rhea 22108, 22109; KEGG R00996; MetaNetX MNXR104714.
- 2-Oxobutanoate + Hydroxy ethyl Thiamin diphosphate -> (S)-2-Aceto-2-hydroxybutanoate + Thiamine diphosphate in the cytosol. Isoleucine biosynthesi step i, encoded by k141_34_33. MetaNetX MNXR105294.